Pathway: Metabolic pathways - Catalinimonas niigatensis (part 2 of 3)
KEGG pathway cnq01100
Organism: Catalinimonas niigatensis (Prokaryotes > Bacteria > Bacteroidota > Catalinimonas)
The steps and any description are KEGG's general ones. This genome's genes are matched to them by orthology.
Only part of this genome's gene assignments is listed here.

[UDP-MurNAc biosynthesis, Fru-6P => UDP-MurNAc (module M00995, partly present)]
(1) D-Fructose 6-phosphate <=> D-Glucosamine 6-phosphate. L-Glutamine + D-Fructose 6-phosphate <=> L-Glutamate + D-Glucosamine 6-phosphate (R00768, EC 2.6.1.16). Catalysed by glutamine---fructose-6-phosphate transaminase (isomerizing): glmS (PZB72_20190).
(2) D-Glucosamine 6-phosphate <=> alpha-D-Glucosamine 1-phosphate. Reaction R02060.
(3) alpha-D-Glucosamine 1-phosphate <=> N-Acetyl-alpha-D-glucosamine 1-phosphate. Reaction R05332.
(4) N-Acetyl-alpha-D-glucosamine 1-phosphate <=> UDP-N-acetyl-alpha-D-glucosamine. Reaction R00416.
(5) UDP-N-acetyl-alpha-D-glucosamine <=> UDP-N-acetyl-3-(1-carboxyvinyl)-D-glucosamine. Phosphoenolpyruvate + UDP-N-acetyl-alpha-D-glucosamine <=> UDP-N-acetyl-3-(1-carboxyvinyl)-D-glucosamine + Orthophosphate (R00660, EC 2.5.1.7). Catalysed by UDP-N-acetylglucosamine 1-carboxyvinyltransferase: murA (PZB72_13380).
(6) UDP-N-acetyl-3-(1-carboxyvinyl)-D-glucosamine <=> UDP-N-acetylmuramate. UDP-N-acetylmuramate + NAD+ <=> UDP-N-acetyl-3-(1-carboxyvinyl)-D-glucosamine + NADH + H+ (R03191, EC 1.3.1.98). Catalysed by UDP-N-acetylmuramate dehydrogenase: murB (PZB72_20365). Alternatively: UDP-N-acetylmuramate + NADP+ <=> UDP-N-acetyl-3-(1-carboxyvinyl)-D-glucosamine + NADPH + H+ (R03192, EC 1.3.1.98). Catalysed by UDP-N-acetylmuramate dehydrogenase: murB.

[Pyrimidine ribonucleotide biosynthesis, UMP => UDP/UTP,CDP/CTP (module M00052, partly present)]
(1) UMP <=> UDP. ATP + UMP <=> ADP + UDP (R00158, EC 2.7.4.22). Catalysed by uridylate kinase: pyrH (PZB72_09085).
(2) UDP <=> UTP. Reaction R00156.
(3) UTP <=> CTP. ATP + UTP + Ammonia <=> ADP + Orthophosphate + CTP (R00571, EC 6.3.4.2). Catalysed by CTP synthase: PZB72_26070. Alternatively: ATP + UTP + L-Glutamine + H2O <=> ADP + Orthophosphate + CTP + L-Glutamate (R00573, EC 6.3.4.2). Catalysed by CTP synthase: PZB72_26070.
(4) CTP <=> CDP. Reaction R00570.

[NAD biosynthesis, aspartate => quinolinate => NAD (module M00115, partly present)]
(1) L-Aspartate <=> Iminoaspartate. Reaction R00481 or R07410 or R07407.
(2) Iminoaspartate <=> Quinolinate. Reaction R04292.
(3) Quinolinate <=> Nicotinate D-ribonucleotide. Nicotinate D-ribonucleotide + Diphosphate + CO2 <=> Quinolinate + 5-Phospho-alpha-D-ribose 1-diphosphate (R03348, EC 2.4.2.19). Catalysed by nicotinate-nucleotide pyrophosphorylase (carboxylating): nadC (PZB72_21420).
(4) Nicotinate D-ribonucleotide <=> Deamino-NAD+. ATP + Nicotinate D-ribonucleotide <=> Diphosphate + Deamino-NAD+ (R03005, EC 2.7.7.18). Catalysed by nicotinate-nucleotide adenylyltransferase: nadD (PZB72_09095).
(5) Deamino-NAD+ <=> NAD+. ATP + Deamino-NAD+ + L-Glutamine + H2O <=> AMP + Diphosphate + NAD+ + L-Glutamate (R00257, EC 6.3.5.1). Catalysed by NAD+ synthase (glutamine-hydrolysing): nadE (PZB72_26480).

[Isoleucine biosynthesis, pyruvate => 2-oxobutanoate (module M00535, partly present)]
(1) Pyruvate <=> (R)-2-Methylmalate. Reaction R07399.
(2) (R)-2-Methylmalate <=> 2-Methylmaleate. (R)-2-Methylmalate <=> 2-Methylmaleate + H2O (R03896, EC 4.2.1.35). Catalysed by 3-isopropylmalate/(R)-2-methylmalate dehydratase large subunit: leuC; 3-isopropylmalate/(R)-2-methylmalate dehydratase small subunit: leuD.
(3) 2-Methylmaleate <=> D-erythro-3-Methylmalate. 2-Methylmaleate + H2O <=> D-erythro-3-Methylmalate (R03898, EC 4.2.1.35). Catalysed by 3-isopropylmalate/(R)-2-methylmalate dehydratase large subunit: leuC; 3-isopropylmalate/(R)-2-methylmalate dehydratase small subunit: leuD.
(4) D-erythro-3-Methylmalate <=> 2-Oxobutanoate. 2-Oxobutanoate + CO2 + NADH + H+ <=> D-erythro-3-Methylmalate + NAD+ (R00994, EC 1.1.1.85). Catalysed by 3-isopropylmalate dehydrogenase: leuB.

[Trehalose biosynthesis, D-glucose-1P => trehalose (module M00565, partly present)]
(1) D-Glucose 1-phosphate <=> ADP-glucose. Reaction R00948.
(2) ADP-glucose <=> Amylose. Reaction R02421.
(3) Amylose <=> Starch (R02110, EC 2.4.1.18). Catalysed by 1,4-alpha-glucan branching enzyme: glgB (PZB72_00560).
(4) Starch <=> Maltodextrin. Reaction R11261.
(5) Maltodextrin <=> 1-alpha-D-[(1->4)-alpha-D-Glucosyl](n-1)-alpha-D-glucopyranoside (R01824, EC 5.4.99.15). Catalysed by (1->4)-alpha-D-glucan 1-alpha-D-glucosylmutase: treY (PZB72_00535).
(6) 1-alpha-D-[(1->4)-alpha-D-Glucosyl](n-1)-alpha-D-glucopyranoside <=> alpha,alpha-Trehalose. 1-alpha-D-[(1->4)-alpha-D-Glucosyl](n-1)-alpha-D-glucopyranoside + H2O <=> alpha,alpha-Trehalose + Maltodextrin (R11256, EC 3.2.1.141). Catalysed by maltooligosyltrehalose trehalohydrolase: treZ (PZB72_00545).

[Ornithine-ammonia cycle (module M00978, partly present)]
(1) Ammonia <=> L-Glutamine. ATP + L-Glutamate + Ammonia <=> ADP + Orthophosphate + L-Glutamine (R00253, EC 6.3.1.2). Catalysed by glutamine synthetase: PZB72_16070.
(2) L-Glutamine <=> Carbamoyl phosphate. 2 ATP + L-Glutamine + HCO3- + H2O <=> 2 ADP + Orthophosphate + L-Glutamate + Carbamoyl phosphate (R00575, EC 6.3.5.5). Catalysed by carbamoyl-phosphate synthase large subunit: carB (PZB72_16490); carbamoyl-phosphate synthase small subunit: carA (PZB72_08840).
(3) Carbamoyl phosphate <=> L-Citrulline. Reaction R01398.
(4) L-Citrulline <=> N-(L-Arginino)succinate. Reaction R01954.
(5) N-(L-Arginino)succinate <=> L-Arginine. N-(L-Arginino)succinate <=> Fumarate + L-Arginine (R01086, EC 4.3.2.1). Catalysed by argininosuccinate lyase: argH (PZB72_02430).
(6) L-Arginine <=> CO2 + Ammonia. Reaction R13308.

[Methionine degradation (module M00035, partly present)]
(1) L-Methionine <=> S-Adenosyl-L-methionine. Orthophosphate + Diphosphate + S-Adenosyl-L-methionine <=> ATP + L-Methionine + H2O (R00177, EC 2.5.1.6). Catalysed by S-adenosylmethionine synthetase: metK (PZB72_14040).
(2) S-Adenosyl-L-methionine <=> S-Adenosyl-L-homocysteine. Reaction R04858.
(3) S-Adenosyl-L-homocysteine <=> L-Homocysteine. S-Adenosyl-L-homocysteine + H2O <=> Adenosine + L-Homocysteine (R00192, EC 3.13.2.1). Catalysed by adenosylhomocysteinase: ahcY (PZB72_09160).
(4) L-Serine + L-Homocysteine <=> L-Cystathionine. Reaction R01290.

[UDP-GalNAcA biosynthesis, UDP-GlcNAc => UDP-GalNAcA (module M01036, partly present)]
(1) UDP-N-acetyl-alpha-D-glucosamine <=> UDP-N-acetyl-2-amino-2-deoxy-D-glucuronate. UDP-N-acetyl-alpha-D-glucosamine + 2 NAD+ + H2O <=> UDP-N-acetyl-2-amino-2-deoxy-D-glucuronate + 2 NADH + 2 H+ (R00421, EC 1.1.1.136). Catalysed by UDP-N-acetyl-D-glucosamine/UDP-N-acetyl-D-galactosamine dehydrogenase: tviB (PZB72_13060).
(2) UDP-N-acetyl-2-amino-2-deoxy-D-glucuronate <=> UDP-N-acetyl-D-galactosaminuronic acid. Reaction R08706.
(3) From the substrate of step 1: UDP-N-acetyl-alpha-D-glucosamine <=> UDP-N-acetyl-D-galactosamine. Reaction R00418.
(4) UDP-N-acetyl-D-galactosamine <=> UDP-N-acetyl-D-galactosaminuronic acid. UDP-N-acetyl-D-galactosamine + 2 NAD+ + H2O <=> UDP-N-acetyl-D-galactosaminuronic acid + 2 NADH + 2 H+ (R06894, EC 1.1.1.-). Catalysed by UDP-N-acetyl-D-glucosamine/UDP-N-acetyl-D-galactosamine dehydrogenase: tviB.

[Further reactions]
* Acetyl-[acyl-carrier protein] + Malonyl-[acyl-carrier protein] <=> Acetoacetyl-[acp]. Acetyl-[acyl-carrier protein] + Malonyl-[acyl-carrier protein] <=> Acetoacetyl-[acp] + CO2 + Acyl-carrier protein (R04355, EC 2.3.1.179). Catalysed by 3-oxoacyl-[acyl-carrier-protein] synthase II: fabF (PZB72_26490).
* Butyryl-[acp] + Malonyl-[acyl-carrier protein] <=> 3-Oxohexanoyl-[acp]. Butyryl-[acp] + Malonyl-[acyl-carrier protein] <=> 3-Oxohexanoyl-[acp] + CO2 + Acyl-carrier protein (R04952, EC 2.3.1.179). Catalysed by 3-oxoacyl-[acyl-carrier-protein] synthase II: fabF.
* Hexanoyl-[acp] + Malonyl-[acyl-carrier protein] <=> 3-Oxooctanoyl-[acp]. Hexanoyl-[acp] + Malonyl-[acyl-carrier protein] <=> 3-Oxooctanoyl-[acp] + CO2 + Acyl-carrier protein (R04957, EC 2.3.1.179). Catalysed by 3-oxoacyl-[acyl-carrier-protein] synthase II: fabF.
* Octanoyl-[acp] + Malonyl-[acyl-carrier protein] <=> 3-Oxodecanoyl-[acp]. Octanoyl-[acp] + Malonyl-[acyl-carrier protein] <=> 3-Oxodecanoyl-[acp] + CO2 + Acyl-carrier protein (R04960, EC 2.3.1.179). Catalysed by 3-oxoacyl-[acyl-carrier-protein] synthase II: fabF.
* Decanoyl-[acp] + Malonyl-[acyl-carrier protein] <=> 3-Oxododecanoyl-[acp]. Decanoyl-[acp] + Malonyl-[acyl-carrier protein] <=> 3-Oxododecanoyl-[acp] + CO2 + Acyl-carrier protein (R04963, EC 2.3.1.179). Catalysed by 3-oxoacyl-[acyl-carrier-protein] synthase II: fabF.
* Dodecanoyl-[acyl-carrier protein] + Malonyl-[acyl-carrier protein] <=> 3-Oxotetradecanoyl-[acp]. Dodecanoyl-[acyl-carrier protein] + Malonyl-[acyl-carrier protein] <=> 3-Oxotetradecanoyl-[acp] + CO2 + Acyl-carrier protein (R04726, EC 2.3.1.179). Catalysed by 3-oxoacyl-[acyl-carrier-protein] synthase II: fabF.
* Tetradecanoyl-[acp] + Malonyl-[acyl-carrier protein] <=> 3-Oxohexadecanoyl-[acp]. Tetradecanoyl-[acp] + Malonyl-[acyl-carrier protein] <=> 3-Oxohexadecanoyl-[acp] + CO2 + Acyl-carrier protein (R04968, EC 2.3.1.179). Catalysed by 3-oxoacyl-[acyl-carrier-protein] synthase II: fabF.
* (S)-3-Hydroxyhexadecanoyl-CoA <=> 3-Oxopalmitoyl-CoA. (S)-3-Hydroxyhexadecanoyl-CoA + NAD+ <=> 3-Oxopalmitoyl-CoA + NADH + H+ (R04737, EC 1.1.1.35). Catalysed by 3-hydroxyacyl-CoA dehydrogenase: PZB72_16800.
* (S)-3-Hydroxytetradecanoyl-CoA <=> 3-Oxotetradecanoyl-CoA. (S)-3-Hydroxytetradecanoyl-CoA + NAD+ <=> 3-Oxotetradecanoyl-CoA + NADH (R04739, EC 1.1.1.35). Catalysed by 3-hydroxyacyl-CoA dehydrogenase: PZB72_16800.
* (S)-3-Hydroxydodecanoyl-CoA <=> 3-Oxododecanoyl-CoA. (S)-3-Hydroxydodecanoyl-CoA + NAD+ <=> 3-Oxododecanoyl-CoA + NADH + H+ (R04741, EC 1.1.1.35). Catalysed by 3-hydroxyacyl-CoA dehydrogenase: PZB72_16800.
* (S)-Hydroxydecanoyl-CoA <=> 3-Oxodecanoyl-CoA. (S)-Hydroxydecanoyl-CoA + NAD+ <=> 3-Oxodecanoyl-CoA + NADH + H+ (R04743, EC 1.1.1.35). Catalysed by 3-hydroxyacyl-CoA dehydrogenase: PZB72_16800.
* (S)-3-Hydroxyoctanoyl-CoA <=> 3-Oxooctanoyl-CoA. (S)-3-Hydroxyoctanoyl-CoA + NAD+ <=> 3-Oxooctanoyl-CoA + NADH + H+ (R04745, EC 1.1.1.35). Catalysed by 3-hydroxyacyl-CoA dehydrogenase: PZB72_16800.
* (S)-Hydroxyhexanoyl-CoA <=> 3-Oxohexanoyl-CoA. (S)-Hydroxyhexanoyl-CoA + NAD+ <=> 3-Oxohexanoyl-CoA + NADH + H+ (R04748, EC 1.1.1.35). Catalysed by 3-hydroxyacyl-CoA dehydrogenase: PZB72_16800.
* (S)-3-Hydroxybutanoyl-CoA <=> Acetoacetyl-CoA. (S)-3-Hydroxybutanoyl-CoA + NAD+ <=> Acetoacetyl-CoA + NADH + H+ (R01975, EC 1.1.1.35). Catalysed by 3-hydroxyacyl-CoA dehydrogenase: PZB72_16800.
* Acetyl-CoA <=> Malonyl-CoA. ATP + Acetyl-CoA + HCO3- <=> ADP + Orthophosphate + Malonyl-CoA (R00742, EC 6.4.1.2). Catalysed by acetyl-CoA carboxylase, biotin carboxylase subunit: accC (PZB72_11395), accC (PZB72_16755); acetyl-CoA carboxylase carboxyl transferase subunit beta: accD (PZB72_22200); acetyl-CoA carboxylase biotin carboxyl carrier protein: accB (PZB72_16750).
* (S)-Methylmalonyl-CoA <=> (R)-Methylmalonyl-CoA. (R)-Methylmalonyl-CoA <=> (S)-Methylmalonyl-CoA (R02765, EC 5.1.99.1). Catalysed by methylmalonyl-CoA/ethylmalonyl-CoA epimerase: mce (PZB72_09705).
* Malonyl-CoA + Acyl-carrier protein <=> Malonyl-[acyl-carrier protein]. Malonyl-CoA + Acyl-carrier protein <=> CoA + Malonyl-[acyl-carrier protein] (R01626, EC 2.3.1.39). Catalysed by [acyl-carrier-protein] S-malonyltransferase: fabD (PZB72_01915).
* (2S)-Ethylmalonyl-CoA <=> (2R)-Ethylmalonyl-CoA (R09979, EC 5.1.99.1). Catalysed by methylmalonyl-CoA/ethylmalonyl-CoA epimerase: mce.
* 2-Oxoglutarate <=> L-Glutamate. L-Glutamate + NADP+ + H2O <=> 2-Oxoglutarate + Ammonia + NADPH + H+ (R00248, EC 1.4.1.13). Catalysed by glutamate synthase (NADPH) large chain: gltB (PZB72_18140).
* D-Erythrose 4-phosphate + Glycerone phosphate <=> Sedoheptulose 1,7-bisphosphate. Sedoheptulose 1,7-bisphosphate <=> Glycerone phosphate + D-Erythrose 4-phosphate (R01829, EC 4.1.2.13). Catalysed by fructose-bisphosphate aldolase, class II: fbaA.
* D-Erythrose 4-phosphate + D-Fructose 6-phosphate <=> Sedoheptulose 7-phosphate + D-Glyceraldehyde 3-phosphate. Sedoheptulose 7-phosphate + D-Glyceraldehyde 3-phosphate <=> D-Erythrose 4-phosphate + D-Fructose 6-phosphate (R08575, EC 2.2.1.2). Catalysed by transaldolase: fsa (PZB72_03900).
* GTP <=> Formamidopyrimidine nucleoside triphosphate. GTP + H2O <=> Formamidopyrimidine nucleoside triphosphate (R00428, EC 3.5.4.16). Catalysed by GTP cyclohydrolase IA: folE (PZB72_28850).
* Formamidopyrimidine nucleoside triphosphate <=> 2,5-Diaminopyrimidine nucleoside triphosphate. Formamidopyrimidine nucleoside triphosphate + H2O <=> 2,5-Diaminopyrimidine nucleoside triphosphate + Formate (R05046, EC 3.5.4.16). Catalysed by GTP cyclohydrolase IA: folE.
* 2,5-Diaminopyrimidine nucleoside triphosphate <=> 2,5-Diamino-6-(5'-triphosphoryl-3',4'-trihydroxy-2'-oxopentyl)-amino-4-oxopyrimidine (R05048, EC 3.5.4.16). Catalysed by GTP cyclohydrolase IA: folE.
* 2,5-Diamino-6-(5'-triphosphoryl-3',4'-trihydroxy-2'-oxopentyl)-amino-4-oxopyrimidine <=> 7,8-Dihydroneopterin 3'-triphosphate. 7,8-Dihydroneopterin 3'-triphosphate + H2O <=> 2,5-Diamino-6-(5'-triphosphoryl-3',4'-trihydroxy-2'-oxopentyl)-amino-4-oxopyrimidine (R04639, EC 3.5.4.16). Catalysed by GTP cyclohydrolase IA: folE.
* 7,8-Dihydroneopterin <=> 6-(Hydroxymethyl)-7,8-dihydropterin. 7,8-Dihydroneopterin <=> Glycolaldehyde + 6-(Hydroxymethyl)-7,8-dihydropterin (R03504, EC 4.1.2.25). Catalysed by 7,8-dihydroneopterin aldolase/epimerase/oxygenase: folB (PZB72_15355).
* 6-(Hydroxymethyl)-7,8-dihydropterin <=> 6-Hydroxymethyl-7,8-dihydropterin diphosphate. ATP + 6-(Hydroxymethyl)-7,8-dihydropterin <=> AMP + 6-Hydroxymethyl-7,8-dihydropterin diphosphate (R03503, EC 2.7.6.3). Catalysed by 2-amino-4-hydroxy-6-hydroxymethyldihydropteridine diphosphokinase: folK (PZB72_03360).
* 6-(Hydroxymethyl)-7,8-dihydropterin <=> Dihydropteroate. 6-(Hydroxymethyl)-7,8-dihydropterin + 4-Aminobenzoate <=> Dihydropteroate + H2O (R03066, EC 2.5.1.15). Catalysed by dihydropteroate synthase: folP (PZB72_20350).
* 6-Hydroxymethyl-7,8-dihydropterin diphosphate <=> Dihydropteroate. 6-Hydroxymethyl-7,8-dihydropterin diphosphate + 4-Aminobenzoate <=> Diphosphate + Dihydropteroate (R03067, EC 2.5.1.15). Catalysed by dihydropteroate synthase: folP.
* Uroporphyrinogen III <=> Precorrin 2. 2 S-Adenosyl-L-methionine + Uroporphyrinogen III <=> 2 S-Adenosyl-L-homocysteine + Precorrin 2 (R03194, EC 2.1.1.107). Catalysed by uroporphyrin-III C-methyltransferase: cobA (PZB72_20255), cobA (PZB72_26555).
* 15-cis-Phytoene <=> all-trans-Phytofluene. 15-cis-Phytoene + Acceptor <=> all-trans-Phytofluene + Reduced acceptor (R09692, EC 1.3.99.28, 1.3.99.29, 1.3.99.31). Catalysed by phytoene desaturase: crtI (PZB72_04015).
* all-trans-Phytofluene <=> all-trans-zeta-Carotene. all-trans-Phytofluene + Acceptor <=> all-trans-zeta-Carotene + Reduced acceptor (R04787, EC 1.3.99.28, 1.3.99.29, 1.3.99.31). Catalysed by phytoene desaturase: crtI.
* all-trans-zeta-Carotene <=> all-trans-Neurosporene. all-trans-zeta-Carotene + Reduced acceptor + Oxygen <=> all-trans-Neurosporene + 2 H2O + Acceptor (R04798, EC 1.3.99.26, 1.3.99.28, 1.3.99.31). Catalysed by phytoene desaturase: crtI.
* all-trans-Neurosporene <=> Lycopene. all-trans-Neurosporene + Reduced acceptor + Oxygen <=> Lycopene + Acceptor + 2 H2O (R04800, EC 1.3.99.26, 1.3.99.31). Catalysed by phytoene desaturase: crtI.
* (S)-2-Hydroxyglutarate <=> 2-Oxoglutarate. (S)-2-Hydroxyglutarate + Quinone <=> 2-Oxoglutarate + Hydroquinone (R12217, EC 1.1.5.13). Catalysed by (S)-2-hydroxyglutarate dehydrogenase: lhgO (PZB72_03350).
* Isochorismate <=> 2-Succinyl-5-enolpyruvyl-6-hydroxy-3-cyclohexene-1-carboxylate. Isochorismate + 2-Oxoglutarate <=> 2-Succinyl-5-enolpyruvyl-6-hydroxy-3-cyclohexene-1-carboxylate + CO2 (R08165, EC 2.2.1.9). Catalysed by 2-succinyl-5-enolpyruvyl-6-hydroxy-3-cyclohexene-1-carboxylate synthase: menD (PZB72_10145).
* 1,4-Dihydroxy-2-naphthoyl-CoA <=> 1,4-Dihydroxy-2-naphthoate. 1,4-Dihydroxy-2-naphthoyl-CoA + H2O <=> 1,4-Dihydroxy-2-naphthoate + CoA (R07262, EC 3.1.2.28). Catalysed by 1,4-dihydroxy-2-naphthoyl-CoA hydrolase: PZB72_01475.
* Glycine <=> L-Serine. 5,10-Methylenetetrahydrofolate + Glycine + H2O <=> Tetrahydrofolate + L-Serine (R00945, EC 2.1.2.1). Catalysed by glycine hydroxymethyltransferase: glyA (PZB72_14165).
* UDP-N-acetyl-alpha-D-glucosamine <=> UDP-3-O-(3-hydroxytetradecanoyl)-N-acetylglucosamine. (3R)-3-Hydroxytetradecanoyl-[acyl-carrier protein] + UDP-N-acetyl-alpha-D-glucosamine <=> Acyl-carrier protein + UDP-3-O-(3-hydroxytetradecanoyl)-N-acetylglucosamine (R04567, EC 2.3.1.129). Catalysed by UDP-N-acetylglucosamine acyltransferase: lpxA (PZB72_17775).
* UDP-3-O-(3-hydroxytetradecanoyl)-D-glucosamine <=> UDP-2,3-bis(3-hydroxytetradecanoyl)glucosamine. UDP-3-O-(3-hydroxytetradecanoyl)-D-glucosamine + (3R)-3-Hydroxytetradecanoyl-[acyl-carrier protein] <=> UDP-2,3-bis(3-hydroxytetradecanoyl)glucosamine + Acyl-carrier protein (R04550, EC 2.3.1.191). Catalysed by UDP-3-O-[3-hydroxymyristoyl] glucosamine N-acyltransferase: lpxD (PZB72_17765).
* UDP-2,3-bis(3-hydroxytetradecanoyl)glucosamine + Lipid X <=> Lipid A disaccharide. UDP-2,3-bis(3-hydroxytetradecanoyl)glucosamine + Lipid X <=> UDP + Lipid A disaccharide (R04606, EC 2.4.1.182). Catalysed by lipid-A-disaccharide synthase: lpxB (PZB72_02525).
* Lipid A disaccharide <=> 2,3,2'3'-Tetrakis(3-hydroxytetradecanoyl)-D-glucosaminyl-1,6-beta-D-glucosamine 1,4'-bisphosphate. ATP + Lipid A disaccharide <=> ADP + 2,3,2'3'-Tetrakis(3-hydroxytetradecanoyl)-D-glucosaminyl-1,6-beta-D-glucosamine 1,4'-bisphosphate (R04657, EC 2.7.1.130). Catalysed by tetraacyldisaccharide 4'-kinase: lpxK (PZB72_12010).
* alpha-D-Glucose 6-phosphate <=> beta-D-Glucose 6-phosphate (R02739, EC 5.3.1.9). Catalysed by glucose-6-phosphate isomerase: pgi.
* Malonyl-[acp] methyl ester <=> 3-Ketoglutaryl-[acp] methyl ester. Malonyl-[acp] methyl ester + Malonyl-[acyl-carrier protein] <=> 3-Ketoglutaryl-[acp] methyl ester + CO2 + Acyl-carrier protein (R10115, EC 2.3.1.179). Catalysed by 3-oxoacyl-[acyl-carrier-protein] synthase II: fabF.
* Glutaryl-[acp] methyl ester <=> 3-Ketopimeloyl-[acp] methyl ester. Glutaryl-[acp] methyl ester + Malonyl-[acyl-carrier protein] <=> 3-Ketopimeloyl-[acp] methyl ester + CO2 + Acyl-carrier protein (R10119, EC 2.3.1.179). Catalysed by 3-oxoacyl-[acyl-carrier-protein] synthase II: fabF.
* GTP <=> 2,5-Diamino-6-(5-phospho-D-ribosylamino)pyrimidin-4(3H)-one. GTP + 4 H2O <=> Formate + 2,5-Diamino-6-(5-phospho-D-ribosylamino)pyrimidin-4(3H)-one + 2 Orthophosphate (R00425, EC 3.5.4.25). Catalysed by 3,4-dihydroxy 2-butanone 4-phosphate synthase / GTP cyclohydrolase II: ribB (PZB72_00765).
* D-Ribulose 5-phosphate <=> L-3,4-Dihydroxybutan-2-one 4-phosphate. D-Ribulose 5-phosphate <=> L-3,4-Dihydroxybutan-2-one 4-phosphate + Formate (R07281, EC 4.1.99.12). Catalysed by 3,4-dihydroxy 2-butanone 4-phosphate synthase / GTP cyclohydrolase II: ribB.
* 5-Amino-6-(1-D-ribitylamino)uracil + L-3,4-Dihydroxybutan-2-one 4-phosphate <=> 6,7-Dimethyl-8-(D-ribityl)lumazine. 5-Amino-6-(1-D-ribitylamino)uracil + L-3,4-Dihydroxybutan-2-one 4-phosphate <=> 6,7-Dimethyl-8-(D-ribityl)lumazine + 2 H2O + Orthophosphate (R04457, EC 2.5.1.78). Catalysed by 6,7-dimethyl-8-ribityllumazine synthase: ribH (PZB72_19445).
* Thiamin monophosphate <=> Thiamin diphosphate. ATP + Thiamin monophosphate <=> ADP + Thiamin diphosphate (R00617, EC 2.7.4.16). Catalysed by thiamine-monophosphate kinase: thiL (PZB72_09700).
* Demethylmenaquinol <=> Menaquinol. Demethylmenaquinol + S-Adenosyl-L-methionine <=> Menaquinol + S-Adenosyl-L-homocysteine (R09736, EC 2.1.1.163). Catalysed by demethylmenaquinone methyltransferase / 2-methoxy-6-polyprenyl-1,4-benzoquinol methylase: ubiE (PZB72_20295).
* 2-Methoxy-6-all-trans-polyprenyl-1,4-benzoquinol <=> 5-Methoxy-2-methyl-3-(all-trans-polyprenyl)benzene-1,4-diol. S-Adenosyl-L-methionine + 2-Methoxy-6-all-trans-polyprenyl-1,4-benzoquinol <=> S-Adenosyl-L-homocysteine + 5-Methoxy-2-methyl-3-(all-trans-polyprenyl)benzene-1,4-diol (R09737, EC 2.1.1.201). Catalysed by demethylmenaquinone methyltransferase / 2-methoxy-6-polyprenyl-1,4-benzoquinol methylase: ubiE.
* beta-D-Glucuronoside <=> D-Glucuronate. H2O + beta-D-Glucuronoside <=> D-Glucuronate + Alcohol (R01478, EC 3.2.1.31). Catalysed by beta-glucuronidase: uidA (PZB72_20980).
* (GlcA)2 (GlcNAc)1 (S)1 <=> (GlcA)1 (GlcNAc)1 (S)1. G13040 + H2O <=> G09660 + D-Glucuronate (R07818, EC 3.2.1.31). Catalysed by beta-glucuronidase: uidA.
* 2-(1,2-Epoxy-1,2-dihydrophenyl)acetyl-CoA <=> 2-Oxepin-2(3H)-ylideneacetyl-CoA (R09837, EC 5.3.3.18). Catalysed by 2-(1,2-epoxy-1,2-dihydrophenyl)acetyl-CoA isomerase: PZB72_23655.
* 3-Oxo-5,6-dehydrosuberyl-CoA <=> 5-Carboxy-2-pentenoyl-CoA. 3-Oxo-5,6-dehydrosuberyl-CoA + CoA <=> 5-Carboxy-2-pentenoyl-CoA + Acetyl-CoA (R09839, EC 2.3.1.223). Catalysed by 2-(1,2-epoxy-1,2-dihydrophenyl)acetyl-CoA isomerase: PZB72_23655.
* 3-Hydroxy-L-kynurenine <=> 3-Hydroxyanthranilate. 3-Hydroxy-L-kynurenine + H2O <=> 3-Hydroxyanthranilate + L-Alanine (R02668, EC 3.7.1.3). Catalysed by kynureninase: kynU (PZB72_13860).
* 3-Methylcrotonyl-CoA <=> 3-Methylglutaconyl-CoA. ATP + 3-Methylcrotonyl-CoA + HCO3- <=> ADP + Orthophosphate + 3-Methylglutaconyl-CoA (R04138, EC 6.4.1.4). Catalysed by 3-methylcrotonyl-CoA carboxylase alpha subunit: PZB72_03240.
* D-Mannose 6-phosphate <=> D-Mannose 1-phosphate (R01818, EC 5.4.2.8). Catalysed by phosphomannomutase: glmM (PZB72_15855).
* Oxaloacetate <=> L-Aspartate. L-Aspartate + 2-Oxoglutarate <=> Oxaloacetate + L-Glutamate (R00355, EC 2.6.1.1). Catalysed by aspartate aminotransferase: PZB72_14865.
* N-Acetyl-L-glutamate <=> N-Acetyl-L-glutamate 5-phosphate. ATP + N-Acetyl-L-glutamate <=> ADP + N-Acetyl-L-glutamate 5-phosphate (R02649, EC 2.7.2.8). Catalysed by acetylglutamate kinase: argB (PZB72_02440).
* N-Acetyl-L-glutamate 5-phosphate <=> N-Acetyl-L-glutamate 5-semialdehyde. N-Acetyl-L-glutamate 5-semialdehyde + Orthophosphate + NADP+ <=> N-Acetyl-L-glutamate 5-phosphate + NADPH + H+ (R03443, EC 1.2.1.38). Catalysed by N-acetyl-gamma-glutamyl-phosphate reductase: argC (PZB72_08420), argC (PZB72_28130).
* Indoleglycerol phosphate <=> Indole. Indoleglycerol phosphate <=> Indole + D-Glyceraldehyde 3-phosphate (R02340, EC 4.2.1.20). Catalysed by tryptophan synthase alpha chain: trpA (PZB72_11260).
* Pantetheine 4'-phosphate <=> Dephospho-CoA. ATP + Pantetheine 4'-phosphate <=> Diphosphate + Dephospho-CoA (R03035, EC 2.7.7.3). Catalysed by pantetheine-phosphate adenylyltransferase: coaD (PZB72_16230).
* Nitrous oxide <=> Nitrogen. Nitrogen + 2 Ferricytochrome c + H2O <=> Nitrous oxide + 2 Ferrocytochrome c + 2 H+ (R02804, EC 1.7.2.4). Catalysed by nitrous-oxide reductase: nosZ (PZB72_15120).
* Acetyl phosphate <=> Acetyl-CoA. Acetyl-CoA + Orthophosphate <=> CoA + Acetyl phosphate (R00230, EC 2.3.1.8). Catalysed by phosphate acetyltransferase: pta (PZB72_04780).
* Acetate <=> Acetyl-CoA. ATP + Acetate + CoA <=> AMP + Diphosphate + Acetyl-CoA (R00235, EC 6.2.1.1). Catalysed by acetyl-CoA synthetase: acs (PZB72_06670), acsA (PZB72_24415).
* D-Glucose 1-phosphate <=> UDP-glucose. UTP + D-Glucose 1-phosphate <=> Diphosphate + UDP-glucose (R00289, EC 2.7.7.9). Catalysed by UTP--glucose-1-phosphate uridylyltransferase: galU (PZB72_15380).
* L-Gulonate <=> L-Gulono-1,4-lactone. L-Gulono-1,4-lactone + H2O <=> L-Gulonate (R02933, EC 3.1.1.17). Catalysed by gluconolactonase: PZB72_17035.
* 5,10-Methylenetetrahydrofolate <=> 5-Methyltetrahydrofolate. 5-Methyltetrahydrofolate + NAD+ <=> 5,10-Methylenetetrahydrofolate + NADH + H+ (R07168, EC 1.5.1.54). Catalysed by methylenetetrahydrofolate reductase (NADH): metF (PZB72_11970).
* IMP <=> Inosine. IMP + H2O <=> Inosine + Orthophosphate (R01126, EC 3.1.3.5). Catalysed by 5'/3'-nucleotidase: surE (PZB72_00775).
* AMP <=> Adenosine. AMP + H2O <=> Adenosine + Orthophosphate (R00183, EC 3.1.3.5). Catalysed by 5'/3'-nucleotidase: surE.
* Hypoxanthine <=> Xanthine. Hypoxanthine + NAD+ + H2O <=> Xanthine + NADH + H+ (R01768, EC 1.17.1.4). Catalysed by xanthine dehydrogenase YagS FAD-binding subunit: PZB72_25505.
* Xanthine <=> Urate. Xanthine + NAD+ + H2O <=> Urate + NADH + H+ (R02103, EC 1.17.1.4). Catalysed by xanthine dehydrogenase YagS FAD-binding subunit: PZB72_25505.
* Thiamin monophosphate <=> Thiamine. Thiamin monophosphate + H2O <=> Thiamine + Orthophosphate (R02135, EC 3.1.3.100). Catalysed by ribosome biogenesis GTPase / thiamine phosphate phosphatase: rsgA (PZB72_15930).
* N-Carbamoyl-L-aspartate <=> (S)-Dihydroorotate. (S)-Dihydroorotate + H2O <=> N-Carbamoyl-L-aspartate (R01993, EC 3.5.2.3). Catalysed by dihydroorotase: PZB72_16655, PZB72_18325.
* Orotate + 5-Phospho-alpha-D-ribose 1-diphosphate <=> Orotidine 5'-phosphate. Orotidine 5'-phosphate + Diphosphate <=> Orotate + 5-Phospho-alpha-D-ribose 1-diphosphate (R01870, EC 2.4.2.10). Catalysed by orotate phosphoribosyltransferase: pyrE (PZB72_14710).
* Orotidine 5'-phosphate <=> UMP. Orotidine 5'-phosphate <=> UMP + CO2 (R00965, EC 4.1.1.23). Catalysed by orotidine-5'-phosphate decarboxylase: pyrF (PZB72_01340).
* L-Threonine <=> 2-Oxobutanoate. L-Threonine <=> 2-Oxobutanoate + Ammonia (R00996, EC 4.3.1.19). Catalysed by threonine dehydratase: ilvA (PZB72_01825).
* (Gal)1 (GlcNAc)2 (S)1 <=> (Gal)1 (GlcNAc)1 (S)1. G13074 + H2O <=> G01391 + N-Acetyl-D-glucosamine (R07809, EC 3.2.1.52). Catalysed by hexosaminidase: PZB72_15285.
* (Gal)1 (GlcNAc)2 (S)2 <=> (Gal)1 (GlcNAc)1 (S)1. G13073 + H2O <=> G01391 + N-Acetyl-D-glucosamine 6-sulfate (R07810, EC 3.2.1.52). Catalysed by hexosaminidase: PZB72_15285.
* dUTP <=> dUMP. dUTP + H2O <=> dUMP + Diphosphate (R02100, EC 3.6.1.23). Catalysed by dUTP diphosphatase: dut (PZB72_22355).
* dTMP <=> dTDP. ATP + dTMP <=> ADP + dTDP (R02094, EC 2.7.4.9). Catalysed by dTMP kinase: tmk (PZB72_08465).
* 2,4-Bis(acetamido)-2,4,6-trideoxy-beta-L-altropyranose <=> Pseudaminic acid. 2,4-Bis(acetamido)-2,4,6-trideoxy-beta-L-altropyranose + Phosphoenolpyruvate + H2O <=> Pseudaminic acid + Orthophosphate (R09841, EC 2.5.1.97). Catalysed by pseudaminic acid synthase: pseI (PZB72_13120).
* Indoleglycerol phosphate <=> L-Tryptophan. L-Serine + Indoleglycerol phosphate <=> L-Tryptophan + D-Glyceraldehyde 3-phosphate + H2O (R02722, EC 4.2.1.20). Catalysed by tryptophan synthase alpha chain: trpA.
* (2R)-O-Phospho-3-sulfolactate <=> (2R)-3-Sulfolactate. (2R)-O-Phospho-3-sulfolactate + H2O <=> (2R)-3-Sulfolactate + Orthophosphate (R05789, EC 3.1.3.71). Catalysed by 2-phosphosulfolactate phosphatase: PZB72_14120.
* (2R)-3-Sulfolactate <=> 3-Sulfopyruvate. (2R)-3-Sulfolactate + NAD+ <=> 3-Sulfopyruvate + NADH + H+ (R07136, EC 1.1.1.37). Catalysed by malate dehydrogenase: mdh.
* D-Glucuronate <=> D-Fructuronate (R01482, EC 5.3.1.12). Catalysed by glucuronate isomerase: uxaC (PZB72_02325).
* L-Tyrosine <=> 3-(4-Hydroxyphenyl)pyruvate. L-Tyrosine + 2-Oxoglutarate <=> 3-(4-Hydroxyphenyl)pyruvate + L-Glutamate (R00734, EC 2.6.1.1). Catalysed by aspartate aminotransferase: PZB72_14865.
* 3-(4-Hydroxyphenyl)pyruvate <=> Homogentisate. 3-(4-Hydroxyphenyl)pyruvate + Oxygen <=> Homogentisate + CO2 (R02521, EC 1.13.11.27). Catalysed by 4-hydroxyphenylpyruvate dioxygenase: hppD (PZB72_14385).
* 4-Fumarylacetoacetate <=> Acetoacetate + Fumarate. Acetoacetate + Fumarate <=> 4-Fumarylacetoacetate + H2O (R01364, EC 3.7.1.2). Catalysed by fumarylacetoacetase: fahA (PZB72_14430).
* O-Phospho-L-homoserine <=> L-Threonine. O-Phospho-L-homoserine + H2O <=> L-Threonine + Orthophosphate (R01466, EC 4.2.3.1). Catalysed by threonine synthase: thrC (PZB72_16815).
* Dephospho-CoA <=> CoA. ATP + Dephospho-CoA <=> ADP + CoA (R00130, EC 2.7.1.24). Catalysed by dephospho-CoA kinase: coaE (PZB72_13470).
* D-Galacturonate <=> D-Tagaturonate (R01983, EC 5.3.1.12). Catalysed by glucuronate isomerase: uxaC.
* GTP <=> (8S)-3',8-Cyclo-7,8-dihydroguanosine 5'-triphosphate. GTP + S-Adenosyl-L-methionine + Reduced acceptor <=> (8S)-3',8-Cyclo-7,8-dihydroguanosine 5'-triphosphate + 5'-Deoxyadenosine + L-Methionine + Acceptor (R09394, EC 4.1.99.22). Catalysed by GTP 3',8-cyclase: moaA (PZB72_10530).
* (8S)-3',8-Cyclo-7,8-dihydroguanosine 5'-triphosphate <=> Precursor Z. (8S)-3',8-Cyclo-7,8-dihydroguanosine 5'-triphosphate + H2O <=> Precursor Z + Diphosphate (R11372, EC 4.6.1.17). Catalysed by cyclic pyranopterin monophosphate synthase: moaC (PZB72_09925).
* Molybdopterin <=> Adenylated molybdopterin. ATP + Molybdopterin <=> Diphosphate + Adenylated molybdopterin (R09726, EC 2.7.7.75). Catalysed by molybdopterin adenylyltransferase: mog (PZB72_09975).
* L-Serine <=> Pyruvate. L-Serine <=> Pyruvate + Ammonia (R00220, EC 4.3.1.19). Catalysed by threonine dehydratase: ilvA.
* D-Glucose 1-phosphate <=> CDP-glucose. CTP + D-Glucose 1-phosphate <=> Diphosphate + CDP-glucose (R00956, EC 2.7.7.33). Catalysed by glucose-1-phosphate cytidylyltransferase: rfbF (PZB72_07560).
* GDP-mannose <=> GDP-4-dehydro-6-deoxy-D-mannose. GDP-mannose <=> GDP-4-dehydro-6-deoxy-D-mannose + H2O (R00888, EC 4.2.1.47). Catalysed by GDPmannose 4,6-dehydratase: gmd (PZB72_16425).
* N6-(1,2-Dicarboxyethyl)-AMP <=> AMP. N6-(1,2-Dicarboxyethyl)-AMP <=> Fumarate + AMP (R01083, EC 4.3.2.2). Catalysed by adenylosuccinate lyase: purB.
* 3-Deoxy-D-manno-octulosonate <=> CMP-3-deoxy-D-manno-octulosonate. CTP + 3-Deoxy-D-manno-octulosonate <=> Diphosphate + CMP-3-deoxy-D-manno-octulosonate (R03351, EC 2.7.7.38). Catalysed by 3-deoxy-manno-octulosonate cytidylyltransferase (CMP-KDO synthetase): kdsB (PZB72_21475).
* L-Glutamate <=> L-Glutamyl 5-phosphate. ATP + L-Glutamate <=> ADP + L-Glutamyl 5-phosphate (R00239, EC 2.7.2.11). Catalysed by glutamate 5-kinase: proB (PZB72_25360).
* GMP <=> Guanosine. GMP + H2O <=> Guanosine + Orthophosphate (R01227, EC 3.1.3.5). Catalysed by 5'/3'-nucleotidase: surE.
* Sedoheptulose 7-phosphate <=> D-glycero-alpha-D-manno-Heptose 7-phosphate (R09769, EC 5.3.1.28). Catalysed by D-sedoheptulose 7-phosphate isomerase: lpcA.
* Chorismate <=> Prephenate (R01715, EC 5.4.99.5). Catalysed by chorismate mutase / prephenate dehydratase: pheA (PZB72_14170).
* Prephenate <=> Phenylpyruvate. Prephenate <=> Phenylpyruvate + H2O + CO2 (R01373, EC 4.2.1.51). Catalysed by chorismate mutase / prephenate dehydratase: pheA.
* Phenylpyruvate <=> L-Phenylalanine. L-Phenylalanine + 2-Oxoglutarate <=> Phenylpyruvate + L-Glutamate (R00694, EC 2.6.1.1). Catalysed by aspartate aminotransferase: PZB72_14865.
* CDP-diacylglycerol <=> Phosphatidylserine. CDP-diacylglycerol + L-Serine <=> CMP + Phosphatidylserine (R01800, EC 2.7.8.8). Catalysed by CDP-diacylglycerol---serine O-phosphatidyltransferase: pssA (PZB72_24700).
* L-Arogenate <=> L-Phenylalanine. L-Arogenate <=> L-Phenylalanine + H2O + CO2 (R00691, EC 4.2.1.51). Catalysed by chorismate mutase / prephenate dehydratase: pheA.
* L-Glutamate 5-semialdehyde <=> L-Glutamate. L-Glutamate 5-semialdehyde + NADP+ + H2O <=> L-Glutamate + NADPH + H+ (R13148, EC 1.2.1.88). Catalysed by 1-pyrroline-5-carboxylate dehydrogenase: pruA (PZB72_17355).
* Nitrite <=> Ammonia. Ammonia + 3 NAD+ + 2 H2O <=> Nitrite + 3 NADH + 3 H+ (R00787, EC 1.7.1.15). Catalysed by nitrite reductase (NADH) large subunit: nirB (PZB72_20250); nitrite reductase (NADH) small subunit: nirD (PZB72_20245).
* Starch <=> D-Glucose 1-phosphate. Starch + Orthophosphate <=> Amylose + D-Glucose 1-phosphate (R02111, EC 2.4.1.1). Catalysed by 4-alpha-glucanotransferase: malQ (PZB72_00530).
* UDP-glucuronate <=> UDP-D-galacturonate (R01385, EC 5.1.3.6). Catalysed by UDP-glucuronate 4-epimerase: PZB72_13065.
* Ubiquinone + NADH + H+ => Ubiquinol + NAD+. Ubiquinone + NADH + H+ + 4 H+ <=> Ubiquinol + NAD+ + 4 H+ (R11945, EC 7.1.1.2). Catalysed by NADH-quinone oxidoreductase subunit B: nuoB (PZB72_18230); NADH-quinone oxidoreductase subunit D: PZB72_18240; NADH-quinone oxidoreductase subunit L: nuoL (PZB72_28570); NAD(P)H-quinone oxidoreductase subunit 4L: nuoK (PZB72_04550).
* 2-Oxoadipate <=> Glutaryl-CoA. 2-Oxoadipate + CoA + NAD+ <=> Glutaryl-CoA + CO2 + NADH + H+ (R01933, EC 1.2.1.-). Catalysed by dihydrolipoyl dehydrogenase: lpdA.
